Transport, periplasmatic in Klebsiella pneumoniae subsp pneumoniae KPNIH7 (part 2 of 3)
Subsystem of AGORA2 Klebsiella pneumoniae subsp pneumoniae KPNIH7, a genome-scale metabolic model of Klebsiella pneumoniae subsp pneumoniae KPNIH7, version 2.01. It holds 491 reactions.
Reactions are grouped by the subsystem they have in other AGORA2 strains.

166. formaldehyde diffusion extracellular to periplasm (FALDtex)
   formaldehyde [extracellular] <-> formaldehyde [periplasm]

167. Free Diffusion, periplasmatic (r1421pp)
   formaldehyde [periplasm] <-> formaldehyde [cytoplasm]

168. 5-Fluorocytosine diffusion extracellular to periplasm (FCSNtex)
   5-Fluorocytosine [extracellular] <-> 5-Fluorocytosine [periplasm]

169. 5-fluorocytosine transport via Faciliated Diffusion, periplasmatic (FCSNtpp)
   5-Fluorocytosine [periplasm] <-> 5-Fluorocytosine [cytoplasm]

170. Fe2+ diffusion extracellular to periplasm (FE2tex)
   Fe2+ [extracellular] <-> Fe2+ [periplasm]

171. iron (II) transport via ABC system, periplasmatic (FE2abcpp)
   ATP [cytoplasm] + Fe2+ [periplasm] + H2O [cytoplasm] -> ADP [cytoplasm] + Fe2+ [cytoplasm] + H+ [cytoplasm] + phosphate [cytoplasm]

172. Fe3+ diffusion extracellular to periplasm (FE3tex)
   Fe3+ [extracellular] <-> Fe3+ [periplasm]

173. iron (III) transport via ABC system, periplasmatic (FE3abcpp), EC 3.6.3.30
   ATP [cytoplasm] + Fe3+ [periplasm] + H2O [cytoplasm] -> ADP [cytoplasm] + Fe3+ [cytoplasm] + H+ [cytoplasm] + phosphate [cytoplasm]

174. iron III transport, periplasmatic (FE3t4pp)
   Fe3+ [periplasm] -> Fe3+ [cytoplasm]

175. Ferrichrome diffusion extracellular to periplasm (FECRMtex)
   Ferrichrome [extracellular] <-> Ferrichrome [periplasm]

176. Ferrichrome transport via ABC module, periplasmatic (FECRMabcpp), EC 3.6.3.34
   ATP [cytoplasm] + Ferrichrome [periplasm] + H2O [cytoplasm] -> ADP [cytoplasm] + Ferrichrome [cytoplasm] + H+ [cytoplasm] + phosphate [cytoplasm]

177. Formate diffusion extracellular to periplasm (FORtex)
   Formate [extracellular] <-> Formate [periplasm]

178. formate transport in via proton symport, periplasmatic (FORt2rpp)
   Formate [periplasm] + H+ [periplasm] <-> Formate [cytoplasm] + H+ [cytoplasm]

179. D-Fructose diffusion extracellular to periplasm (FRUtex)
   D-Fructose [extracellular] <-> D-Fructose [periplasm]

180. D-fructose transport via PEP:Pyr PTS, periplasmatic (FRUptspp)
   D-Fructose [periplasm] + Phosphoenolpyruvate [cytoplasm] -> D-Fructose 1-phosphate [cytoplasm] + Pyruvate [cytoplasm]

181. Transport of D-Fructose via Uniport, periplasmatic (FRUt1rpp)
   D-Fructose [periplasm] <-> D-Fructose [cytoplasm]

182. L-Fucose 1-phosphate diffusion extracellular to periplasm (FUC1P_Ltex)
   L-Fucose 1-phosphate [extracellular] <-> L-Fucose 1-phosphate [periplasm]

183. Fucose 1-phosphate transport via phosphate antiport, periplasmatic (F1PPtpp)
   L-Fucose 1-phosphate [periplasm] + 2 phosphate [cytoplasm] <-> L-Fucose 1-phosphate [cytoplasm] + 2 phosphate [periplasm]

184. L-fucose diffusion extracellular to periplasm (FUC_Ltex)
   L-fucose [extracellular] <-> L-fucose [periplasm]

185. L-fucose transport via proton symport (2 per proton), periplasmatic (FUCt2_1pp)
   2 L-fucose [periplasm] + H+ [periplasm] <-> 2 L-fucose [cytoplasm] + H+ [cytoplasm]

186. Fumarate diffusion extracellular to periplasm (FUMtex)
   Fumarate [extracellular] <-> Fumarate [periplasm]

187. Fumarate transport via proton symport (2 H), periplasmatic (FUMt2_2pp)
   Fumarate [periplasm] + 2 H+ [periplasm] -> Fumarate [cytoplasm] + 2 H+ [cytoplasm]

188. Fumarate transport via diffusion, periplasmatic (FUMtpp)
   Fumarate [cytoplasm] <-> Fumarate [periplasm]

189. D-Glucose 6-phosphate diffusion extracellular to periplasm (G6Ptex)
   D-Glucose 6-phosphate [extracellular] <-> D-Glucose 6-phosphate [periplasm]

190. Glucose-6-phosphate transport via phosphate antiport, periplasmatic (G6Pt6_2pp)
   D-Glucose 6-phosphate [periplasm] + 2 phosphate [cytoplasm] -> D-Glucose 6-phosphate [cytoplasm] + 2 phosphate [periplasm]

191. D-Galactonate diffusion extracellular to periplasm (GALCTN_Dtex)
   D-Galactonate [extracellular] <-> D-Galactonate [periplasm]

192. D-galactonate transport via proton symport, reversible, periplasmatic (GALCTNt2rpp)
   D-Galactonate [periplasm] + H+ [periplasm] <-> D-Galactonate [cytoplasm] + H+ [cytoplasm]

193. D-Galactarate diffusion extracellular to periplasm (GALCT_Dtex)
   D-Galactarate [extracellular] <-> D-Galactarate [periplasm]

194. galactarate transport in via proton symport, periplasmatic (GALACtpp)
   D-Galactarate [periplasm] + H+ [periplasm] <-> D-Galactarate [cytoplasm] + H+ [cytoplasm]

195. galactitol diffusion extracellular to periplasm (GALTtex)
   galactitol [extracellular] <-> galactitol [periplasm]

196. Galactitol transport via PEP:Pyr PTS, periplasmatic (GALTptspp)
   galactitol [periplasm] + Phosphoenolpyruvate [cytoplasm] -> Galactitol 1-phosphate [cytoplasm] + Pyruvate [cytoplasm]

197. galacturonate transport in via proton symport, periplasmatic (GALURt2rpp)
   D-Galacturonate [cytoplasm] + H+ [cytoplasm] <-> D-Galacturonate [periplasm] + H+ [periplasm]

198. D-Galacturonate diffusion extracellular to periplasm (GALURtex)
   D-Galacturonate [extracellular] <-> D-Galacturonate [periplasm]

199. D-Galactose diffusion extracellular to periplasm (GALtex)
   D-Galactose [extracellular] <-> D-Galactose [periplasm]

200. D-galactose transport via ABC system, periplasmatic (GALabcpp), EC 3.6.3.17
   ATP [cytoplasm] + D-Galactose [periplasm] + H2O [cytoplasm] -> ADP [cytoplasm] + D-Galactose [cytoplasm] + H+ [cytoplasm] + phosphate [cytoplasm]

201. Galactose Transport (Uniport), periplasmatic (GALt1rpp)
   D-Galactose [periplasm] <-> D-Galactose [cytoplasm]

202. D-Galactose Transport via Proton Symport, periplasmatic (GALt2_2ipp)
   D-Galactose [periplasm] + 2 H+ [periplasm] -> D-Galactose [cytoplasm] + 2 H+ [cytoplasm]

203. D-Glucosamine diffusion extracellular to periplasm (GAMtex)
   D-Glucosamine [extracellular] <-> D-Glucosamine [periplasm]

204. D-glucosamine transport via PEP:Pyr PTS, periplasmatic (GAMptspp)
   D-Glucosamine [periplasm] + Phosphoenolpyruvate [cytoplasm] -> D-Glucosamine 6-phosphate [cytoplasm] + Pyruvate [cytoplasm]

205. Glycocholate diffusion extracellular to periplasm (GCHOLAtex)
   glycocholate [extracellular] <-> glycocholate [periplasm]

206. D-gluconate diffusion extracellular to periplasm (GLCNtex)
   D-gluconate [extracellular] <-> D-gluconate [periplasm]

207. D-gluconate transport via proton symport, reversible, periplasmatic (GLCNt2rpp)
   D-gluconate [periplasm] + H+ [periplasm] <-> D-gluconate [cytoplasm] + H+ [cytoplasm]

208. D-glucarate(2-) diffusion extracellular to periplasm (GLCRtex)
   D-glucarate(2-) [extracellular] <-> D-glucarate(2-) [periplasm]

209. glucarate transport in via proton symport, periplasmatic (GLCRt2pp)
   D-glucarate(2-) [periplasm] + H+ [periplasm] <-> D-glucarate(2-) [cytoplasm] + H+ [cytoplasm]

210. D-glucuronate diffusion extracellular to periplasm (GLCURtex)
   D-glucuronate [extracellular] <-> D-glucuronate [periplasm]

211. glucuronate transport in via proton symport, periplasmatic (GLCURt2rpp)
   D-glucuronate [periplasm] + H+ [periplasm] <-> D-glucuronate [cytoplasm] + H+ [cytoplasm]

212. D-glucose diffusion extracellular to periplasm (GLC_Dtex)
   D-glucose [extracellular] <-> D-glucose [periplasm]

213. D-glucose transport via ABC system, periplasmatic (GLCabcpp), EC 3.6.3.17
   ATP [cytoplasm] + D-glucose [periplasm] + H2O [cytoplasm] -> ADP [cytoplasm] + D-glucose [cytoplasm] + H+ [cytoplasm] + phosphate [cytoplasm]

214. D-glucose transport via PEP:Pyr PTS, periplasmatic (GLCptspp)
   D-glucose [periplasm] + Phosphoenolpyruvate [cytoplasm] -> D-Glucose 6-phosphate [cytoplasm] + Pyruvate [cytoplasm]

215. L-glutamine diffusion extracellular to periplasm (GLN_Ltex)
   L-glutamine [extracellular] <-> L-glutamine [periplasm]

216. L-glutamine transport via ABC system, periplasmatic (GLNabcpp), EC 3.6.3.21
   ATP [cytoplasm] + L-glutamine [periplasm] + H2O [cytoplasm] -> ADP [cytoplasm] + L-glutamine [cytoplasm] + H+ [cytoplasm] + phosphate [cytoplasm]

217. L-glutamate diffusion extracellular to periplasm (GLU_Ltex)
   L-glutamate [extracellular] <-> L-glutamate [periplasm]

218. L-glutamate transport via ABC system, periplasmatic (GLUabcpp), EC 3.6.3.21
   ATP [cytoplasm] + L-glutamate [periplasm] + H2O [cytoplasm] -> ADP [cytoplasm] + L-glutamate [cytoplasm] + H+ [cytoplasm] + phosphate [cytoplasm]

219. L-glutamate transport via proton symport, reversible, periplasmatic (GLUt2rpp)
   L-glutamate [periplasm] + H+ [periplasm] <-> L-glutamate [cytoplasm] + H+ [cytoplasm]

220. Major Facilitator (Mfs) Tcdb:2.A.18.6.3, periplasmatic (r1144pp)
   L-glutamate [periplasm] + Sodium [periplasm] -> L-glutamate [cytoplasm] + Sodium [cytoplasm]

221. Glycyl-L-asparagine diffusion extracellular to periplasm (GLYASNtex)
   Glycyl-L-asparagine [extracellular] <-> Glycyl-L-asparagine [periplasm]

222. Glycyl-L-asparagine transport via ABC system, periplasmatic (GLYASNabcpp)
   ATP [cytoplasm] + Glycyl-L-asparagine [periplasm] + H2O [cytoplasm] -> ADP [cytoplasm] + Glycyl-L-asparagine [cytoplasm] + H+ [cytoplasm] + phosphate [cytoplasm]

223. Glycyl-L-aspartate diffusion extracellular to periplasm (GLYASPtex)
   Glycyl-L-aspartate [extracellular] <-> Glycyl-L-aspartate [periplasm]

224. Glycyl-L-aspartate transport via ABC system, periplasmatic (GLYASPabcpp)
   ATP [cytoplasm] + Glycyl-L-aspartate [periplasm] + H2O [cytoplasm] -> ADP [cytoplasm] + Glycyl-L-aspartate [cytoplasm] + H+ [cytoplasm] + phosphate [cytoplasm]

225. glycine betaine diffusion extracellular to periplasm (GLYBtex)
   glycine betaine [extracellular] <-> glycine betaine [periplasm]

226. Glycine betaine transport via ABC system, periplasmatic (GLYBabcpp)
   ATP [cytoplasm] + glycine betaine [periplasm] + H2O [cytoplasm] -> ADP [cytoplasm] + glycine betaine [cytoplasm] + H+ [cytoplasm] + phosphate [cytoplasm]

227. Glycine betaine transport via proton symport, reversible, periplasmatic (GLYBt2rpp)
   glycine betaine [periplasm] + H+ [periplasm] <-> glycine betaine [cytoplasm] + H+ [cytoplasm]

228. Glycerol 3-phosphate diffusion extracellular to periplasm (GLYC3Ptex)
   Glycerol 3-phosphate [extracellular] <-> Glycerol 3-phosphate [periplasm]

229. sn-Glycerol 3-phosphate transport via ABC system, periplasmatic (GLYC3Pabcpp), EC 3.6.3.20
   ATP [cytoplasm] + Glycerol 3-phosphate [periplasm] + H2O [cytoplasm] -> ADP [cytoplasm] + Glycerol 3-phosphate [cytoplasm] + H+ [cytoplasm] + phosphate [cytoplasm]

230. glycerol-3-phosphate transport in via proton symport irreversible, periplasmatic (GLYC3Ptipp)
   Glycerol 3-phosphate [periplasm] + H+ [periplasm] -> Glycerol 3-phosphate [cytoplasm] + H+ [cytoplasm]

231. Gly-Cys diffusion extracellular to periplasm (GLYCYStex)
   Gly-Cys [extracellular] <-> Gly-Cys [periplasm]

232. Gly-Cys ABC transporter, periplasmatic (GLYCYSabcpp)
   ATP [cytoplasm] + Gly-Cys [periplasm] + H2O [cytoplasm] -> ADP [cytoplasm] + Gly-Cys [cytoplasm] + H+ [cytoplasm] + phosphate [cytoplasm]

233. Glycerol diffusion extracellular to periplasm (GLYCtex)
   Glycerol [extracellular] <-> Glycerol [periplasm]

234. Glycerol Transport via Channel, periplasmatic (GLYCtpp)
   Glycerol [cytoplasm] <-> Glycerol [periplasm]

235. Glycyl-L-glutamine diffusion extracellular to periplasm (GLYGLNtex)
   Glycyl-L-glutamine [extracellular] <-> Glycyl-L-glutamine [periplasm]

236. Glycyl-L-glutamine transport via ABC system, periplasmatic (GLYGLNabcpp)
   ATP [cytoplasm] + Glycyl-L-glutamine [periplasm] + H2O [cytoplasm] -> ADP [cytoplasm] + Glycyl-L-glutamine [cytoplasm] + H+ [cytoplasm] + phosphate [cytoplasm]

237. Glycyl-L-glutamate diffusion extracellular to periplasm (GLYGLUtex)
   Glycyl-L-glutamate [extracellular] <-> Glycyl-L-glutamate [periplasm]

238. Glycyl-L-glutamate transport via ABC system, periplasmatic (GLYGLUabcpp)
   ATP [cytoplasm] + Glycyl-L-glutamate [periplasm] + H2O [cytoplasm] -> ADP [cytoplasm] + Glycyl-L-glutamate [cytoplasm] + H+ [cytoplasm] + phosphate [cytoplasm]

239. Glycylleucine diffusion extracellular to periplasm (GLYLEUtex)
   Glycylleucine [extracellular] <-> Glycylleucine [periplasm]

240. Transport of Glycylleucine by the Apical Pept1 Amino Acid Transporters, periplasmatic (GLYLEUPEPT1tcpp)
   Glycylleucine [periplasm] + H+ [periplasm] -> Glycylleucine [cytoplasm] + H+ [cytoplasm]

241. Glycyl-L-methionine diffusion extracellular to periplasm (GLYMETtex)
   Glycyl-L-methionine [extracellular] <-> Glycyl-L-methionine [periplasm]

242. Glycyl-L-methionine transport via ABC system, periplasmatic (GLYMETabcpp)
   ATP [cytoplasm] + Glycyl-L-methionine [periplasm] + H2O [cytoplasm] -> ADP [cytoplasm] + Glycyl-L-methionine [cytoplasm] + H+ [cytoplasm] + phosphate [cytoplasm]

243. Glycylphenylalanine diffusion extracellular to periplasm (GLYPHEtex)
   Glycylphenylalanine [extracellular] <-> Glycylphenylalanine [periplasm]

244. Glycyl-L-phenylalanine transport via ABC system, periplasmatic (GLYPHEabcpp)
   ATP [cytoplasm] + Glycylphenylalanine [periplasm] + H2O [cytoplasm] -> ADP [cytoplasm] + Glycylphenylalanine [cytoplasm] + H+ [cytoplasm] + phosphate [cytoplasm]

245. Glycylproline diffusion extracellular to periplasm (GLYPROtex)
   Glycylproline [extracellular] <-> Glycylproline [periplasm]

246. Glycyl-L-proline transport via ABC system, periplasmatic (GLYPROabcpp)
   ATP [cytoplasm] + Glycylproline [periplasm] + H2O [cytoplasm] -> ADP [cytoplasm] + Glycylproline [cytoplasm] + H+ [cytoplasm] + phosphate [cytoplasm]

247. Glycyl-L-tyrosine diffusion extracellular to periplasm (GLYTYRtex)
   Glycyl-L-tyrosine [extracellular] <-> Glycyl-L-tyrosine [periplasm]

248. Glycyl-L-tyrosine transport via ABC system, periplasmatic (GLYTYRabcpp)
   ATP [cytoplasm] + Glycyl-L-tyrosine [periplasm] + H2O [cytoplasm] -> ADP [cytoplasm] + Glycyl-L-tyrosine [cytoplasm] + H+ [cytoplasm] + phosphate [cytoplasm]

249. Glycine diffusion extracellular to periplasm (GLYtex)
   Glycine [extracellular] <-> Glycine [periplasm]

250. Glycine Reversible Transport via Proton Symport, periplasmatic (GLYt2rpp)
   Glycine [periplasm] + H+ [periplasm] <-> Glycine [cytoplasm] + H+ [cytoplasm]

251. Guanosine diffusion extracellular to periplasm (GSNtex)
   Guanosine [extracellular] <-> Guanosine [periplasm]

252. Guanosine Transport in via Proton Symport Reversible, periplasmatic (GSNt2rpp)
   Guanosine [periplasm] + H+ [periplasm] <-> Guanosine [cytoplasm] + H+ [cytoplasm]

253. Water diffusion extracellular to periplasm (H2Otex)
   H2O [extracellular] <-> H2O [periplasm]

254. H2O Transport via Diffusion, periplasmatic (H2Otpp)
   H2O [periplasm] <-> H2O [cytoplasm]

255. hydrogen transport, periplasmatic (H2tdpp)
   Hydrogen [cytoplasm] <-> Hydrogen [periplasm]

256. Hydrogen diffusion extracellular to periplasm (H2tex)
   Hydrogen [extracellular] <-> Hydrogen [periplasm]

257. Hexadecanoate (n-C16:0) diffusion extracellular to periplasm (HDCAtex)
   Hexadecanoate (n-C16:0) [extracellular] <-> Hexadecanoate (n-C16:0) [periplasm]

258. Hexadecanoate transport via proton symport, periplasmatic (HDCAt2pp)
   H+ [periplasm] + Hexadecanoate (n-C16:0) [periplasm] -> H+ [cytoplasm] + Hexadecanoate (n-C16:0) [cytoplasm]

259. hexanesulfonate diffusion extracellular to periplasm (HEXStex)
   hexanesulfonate [extracellular] <-> hexanesulfonate [periplasm]

260. hexanesulfonate transport via ABC system, periplasmatic (HEXSabcpp)
   ATP [cytoplasm] + H2O [cytoplasm] + hexanesulfonate [periplasm] -> ADP [cytoplasm] + H+ [cytoplasm] + hexanesulfonate [cytoplasm] + phosphate [cytoplasm]

261. Mercury (Hg+2) ABC transporter, periplasmatic (HG2abcpp)
   ATP [cytoplasm] + H2O [cytoplasm] + Hg2+ [cytoplasm] -> ADP [cytoplasm] + H+ [cytoplasm] + Hg2+ [periplasm] + phosphate [cytoplasm]

262. Hg2+ diffusion extracellular to periplasm (HG2tex)
   Hg2+ [extracellular] <-> Hg2+ [periplasm]

263. L-histidine diffusion extracellular to periplasm (HIS_Ltex)
   L-histidine [extracellular] <-> L-histidine [periplasm]

264. Transport of L-Histidine by Y+ Transporter, periplasmatic (HISCAT1pp)
   L-histidine [cytoplasm] <-> L-histidine [periplasm]

265. L-histidine transport via ABC system, periplasmatic (HISabcpp), EC 3.6.3.21
   ATP [cytoplasm] + H2O [cytoplasm] + L-histidine [periplasm] -> ADP [cytoplasm] + H+ [cytoplasm] + L-histidine [cytoplasm] + phosphate [cytoplasm]

266. L histidine transport in via proton symport, periplasmatic (HISt2pp)
   H+ [periplasm] + L-histidine [periplasm] -> H+ [cytoplasm] + L-histidine [cytoplasm]

267. Hypoxanthine diffusion extracellular to periplasm (HXANtex)
   Hypoxanthine [extracellular] <-> Hypoxanthine [periplasm]

268. Hypoxanthine transport irreversible, periplasmatic (HYXNtipp)
   Hypoxanthine [periplasm] -> Hypoxanthine [cytoplasm]

269. proton diffusion extracellular to periplasm (Htex)
   H+ [extracellular] <-> H+ [periplasm]

270. L-isoleucine diffusion extracellular to periplasm (ILE_Ltex)
   L-isoleucine [extracellular] <-> L-isoleucine [periplasm]

271. L-isoleucine transport via ABC system, periplasmatic (ILEabcpp)
   ATP [cytoplasm] + H2O [cytoplasm] + L-isoleucine [periplasm] -> ADP [cytoplasm] + H+ [cytoplasm] + L-isoleucine [cytoplasm] + phosphate [cytoplasm]

272. L-isoleucine reversible transport via proton symport, periplasmatic (ILEt2rpp)
   H+ [periplasm] + L-isoleucine [periplasm] <-> H+ [cytoplasm] + L-isoleucine [cytoplasm]

273. Transport of L-Isoleucine  via Sodium Symport, periplasmatic (ILEt4pp)
   L-isoleucine [periplasm] + Sodium [periplasm] -> L-isoleucine [cytoplasm] + Sodium [cytoplasm]

274. myo-inositol diffusion extracellular to periplasm (INOSTtex)
   myo-inositol [extracellular] <-> myo-inositol [periplasm]

275. Transport of Inositol via Proton Symport, periplasmatic (INSTt2rpp)
   H+ [periplasm] + myo-inositol [periplasm] <-> H+ [cytoplasm] + myo-inositol [cytoplasm]

276. Inosine diffusion extracellular to periplasm (INStex)
   Inosine [extracellular] <-> Inosine [periplasm]

277. Inosine Transport in via Proton Symport, Reversible, periplasmatic (INSt2pp)
   H+ [periplasm] + Inosine [periplasm] <-> H+ [cytoplasm] + Inosine [cytoplasm]

278. Isethionic acid diffusion extracellular to periplasm (ISETACtex)
   Isethionic acid [extracellular] <-> Isethionic acid [periplasm]

279. isethionate transport via ABC system, periplasmatic (ISETACabcpp)
   ATP [cytoplasm] + H2O [cytoplasm] + Isethionic acid [periplasm] -> ADP [cytoplasm] + H+ [cytoplasm] + Isethionic acid [cytoplasm] + phosphate [cytoplasm]

280. Isoniazid diffusion extracellular to periplasm (ISNZDtex)
   Isoniazid [extracellular] <-> Isoniazid [periplasm]

281. Isoniazid permease, periplasmatic (ISNZDppp)
   Isoniazid [periplasm] <-> Isoniazid [cytoplasm]

282. Kestopentaose (4 fru, 1 glc inulin-type fructo-oligosaccharide) diffusion extracellular to periplasm (KESTOPTtex)
   Kestopentaose (4 fru, 1 glc inulin-type fructo-oligosaccharide) [extracellular] <-> Kestopentaose (4 fru, 1 glc inulin-type fructo-oligosaccharide) [periplasm]

283. Kestotetraose (3 fru, 1 glc inulin-type fructo-oligosaccharide) diffusion extracellular to periplasm (KESTOTTRtex)
   Kestotetraose (3 fru, 1 glc inulin-type fructo-oligosaccharide) [extracellular] <-> Kestotetraose (3 fru, 1 glc inulin-type fructo-oligosaccharide) [periplasm]

284. Kestose (2 fru, 1 glc inulin-type fructo-oligosaccharide) diffusion extracellular to periplasm (KESTOtex)
   Kestose (2 fru, 1 glc inulin-type fructo-oligosaccharide) [extracellular] <-> Kestose (2 fru, 1 glc inulin-type fructo-oligosaccharide) [periplasm]

285. potassium diffusion extracellular to periplasm (Ktex)
   potassium [extracellular] <-> potassium [periplasm]

286. potassium transport via uniport reversible (facilitated diffusion), periplasmatic (Kt1rpp)
   potassium [periplasm] <-> potassium [cytoplasm]

287. potassium proton antiporter irreversible, periplasmatic (Kt3pp)
   H+ [periplasm] + potassium [cytoplasm] -> H+ [cytoplasm] + potassium [periplasm]

288. Lactulose diffusion extracellular to periplasm (LACTLtex)
   Lactulose [extracellular] <-> Lactulose [periplasm]

289. Lactulose transport via proton symport, periplasmatic (LACTLtpp)
   H+ [periplasm] + Lactulose [periplasm] <-> H+ [cytoplasm] + Lactulose [cytoplasm]

290. D-lactate diffusion extracellular to periplasm (LAC_Dtex)
   D-lactate [extracellular] <-> D-lactate [periplasm]

291. D-Lactate Transport via Proton Symport, periplasmatic (D_LACt2pp)
   H+ [periplasm] + D-lactate [periplasm] <-> H+ [cytoplasm] + D-lactate [cytoplasm]

292. L-lactate diffusion extracellular to periplasm (LAC_Ltex)
   L-lactate [extracellular] <-> L-lactate [periplasm]

293. L-Lactate Reversible Transport via Proton Symport, periplasmatic (L_LACt2rpp)
   H+ [periplasm] + L-lactate [periplasm] <-> H+ [cytoplasm] + L-lactate [cytoplasm]

294. Lactose diffusion extracellular to periplasm (LCTStex)
   Lactose [extracellular] <-> Lactose [periplasm]

295. lactose transport via ABC system (import), periplasmatic (LCTSabcpp)
   ATP [cytoplasm] + H2O [cytoplasm] + Lactose [periplasm] -> ADP [cytoplasm] + H+ [cytoplasm] + Lactose [cytoplasm] + phosphate [cytoplasm]

296. Lactose transport via proton symport, periplasmatic (LCTStpp)
   H+ [periplasm] + Lactose [periplasm] <-> H+ [cytoplasm] + Lactose [cytoplasm]

297. L-cysteate(1-) diffusion extracellular to periplasm (LCYSTtex)
   L-cysteate(1-) [extracellular] <-> L-cysteate(1-) [periplasm]

298. L-cysteate transport via ABC system, periplasmatic (LCYSTabcpp)
   L-cysteate(1-) [periplasm] + ATP [cytoplasm] + H2O [cytoplasm] -> L-cysteate(1-) [cytoplasm] + ADP [cytoplasm] + H+ [cytoplasm] + phosphate [cytoplasm]

299. L-leucine diffusion extracellular to periplasm (LEU_Ltex)
   L-leucine [extracellular] <-> L-leucine [periplasm]

300. L-leucine transport via ABC system, periplasmatic (LEUabcpp)
   ATP [cytoplasm] + H2O [cytoplasm] + L-leucine [periplasm] -> ADP [cytoplasm] + H+ [cytoplasm] + L-leucine [cytoplasm] + phosphate [cytoplasm]

301. L-leucine reversible transport via proton symport, periplasmatic (LEUt2rpp)
   H+ [periplasm] + L-leucine [periplasm] <-> H+ [cytoplasm] + L-leucine [cytoplasm]

302. Transport of L-Leucine via Sodium Symport, periplasmatic (LEUt4pp)
   L-leucine [periplasm] + Sodium [periplasm] -> L-leucine [cytoplasm] + Sodium [cytoplasm]

303. Glycodeoxycholic Acid diffusion extracellular to periplasm (M01989tex)
   Glycodeoxycholic Acid [extracellular] <-> Glycodeoxycholic Acid [periplasm]

304. Maltohexaose diffusion extracellular to periplasm (MALTHXtex)
   Maltohexaose [extracellular] <-> Maltohexaose [periplasm]

305. maltohexaose transport via ABC system, periplasmatic (MALTHXabcpp)
   ATP [cytoplasm] + H2O [cytoplasm] + Maltohexaose [periplasm] -> ADP [cytoplasm] + H+ [cytoplasm] + Maltohexaose [cytoplasm] + phosphate [cytoplasm]

306. maltotriose diffusion extracellular to periplasm (MALTTRtex)
   maltotriose [extracellular] <-> maltotriose [periplasm]

307. Maltotriose transport via ABC system, periplasmatic (MALTTRabcpp), EC 3.6.3
   ATP [cytoplasm] + H2O [cytoplasm] + maltotriose [periplasm] -> ADP [cytoplasm] + H+ [cytoplasm] + maltotriose [cytoplasm] + phosphate [cytoplasm]

308. Maltose diffusion extracellular to periplasm (MALTtex)
   Maltose [extracellular] <-> Maltose [periplasm]

309. maltose transport via ABC system, periplasmatic (MALTabcpp), EC 3.6.3.19
   ATP [cytoplasm] + H2O [cytoplasm] + Maltose [periplasm] -> ADP [cytoplasm] + H+ [cytoplasm] + Maltose [cytoplasm] + phosphate [cytoplasm]

310. maltose transport via PEP:Pyr PTS, periplasmatic (MALTptspp)
   Maltose [periplasm] + Phosphoenolpyruvate [cytoplasm] -> Maltose 6-phosphate [cytoplasm] + Pyruvate [cytoplasm]

311. (S)-malate(2-) diffusion extracellular to periplasm (MAL_Ltex)
   L-malate [extracellular] <-> L-malate [periplasm]

312. na1[c]/malate symporter, periplasmatic (MALNAtpp)
   L-malate [periplasm] + Sodium [periplasm] <-> L-malate [cytoplasm] + Sodium [cytoplasm]

313. L-malate reversible transport via proton symport, periplasmatic (MALt2rpp)
   H+ [periplasm] + L-malate [periplasm] <-> H+ [cytoplasm] + L-malate [cytoplasm]

314. Malate transport via proton symport (2 H), periplasmatic (MALt2_2pp)
   2 H+ [periplasm] + L-malate [periplasm] -> 2 H+ [cytoplasm] + L-malate [cytoplasm]

315. D-Mannose 6-phosphate diffusion extracellular to periplasm (MAN6Ptex)
   D-Mannose 6-phosphate [extracellular] <-> D-Mannose 6-phosphate [periplasm]

316. Mannose-6-phosphate transport via phosphate antiport, periplasmatic (MAN6Pt6_2pp)
   D-Mannose 6-phosphate [periplasm] + 2 phosphate [cytoplasm] -> D-Mannose 6-phosphate [cytoplasm] + 2 phosphate [periplasm]

317. mannotriose (beta-1,4) diffusion extracellular to periplasm (MANTRtex)
   mannotriose (beta-1,4) [extracellular] <-> mannotriose (beta-1,4) [periplasm]

318. mannotriose transport via ABC transporter, periplasmatic (MANTRabcpp)
   ATP [cytoplasm] + H2O [cytoplasm] + mannotriose (beta-1,4) [periplasm] -> ADP [cytoplasm] + H+ [cytoplasm] + mannotriose (beta-1,4) [cytoplasm] + phosphate [cytoplasm]

319. D-Mannose diffusion extracellular to periplasm (MANtex)
   D-Mannose [extracellular] <-> D-Mannose [periplasm]

320. mannose transport via ABC transporter, periplasmatic (MANabcpp)
   ATP [cytoplasm] + H2O [cytoplasm] + D-Mannose [periplasm] -> ADP [cytoplasm] + H+ [cytoplasm] + D-Mannose [cytoplasm] + phosphate [cytoplasm]

321. D-mannose transport via PEP:Pyr PTS, periplasmatic (MANptspp)
   D-Mannose [periplasm] + Phosphoenolpyruvate [cytoplasm] -> D-Mannose 6-phosphate [cytoplasm] + Pyruvate [cytoplasm]

322. Melibiose diffusion extracellular to periplasm (MELIBtex)
   Melibiose [extracellular] <-> Melibiose [periplasm]

323. melibiose transport via ABC system (import), periplasmatic (MELIBabcpp)
   ATP [cytoplasm] + H2O [cytoplasm] + Melibiose [periplasm] -> ADP [cytoplasm] + H+ [cytoplasm] + Melibiose [cytoplasm] + phosphate [cytoplasm]

324. Melibiose transport in via symport, reversible, periplasmatic (MELIBt2rpp)
   H+ [periplasm] + Melibiose [periplasm] <-> H+ [cytoplasm] + Melibiose [cytoplasm]